Path2Models BMID000000142249: One carbon pool by folate
Organism: Bacillus subtilis subsp. subtilis 6051-HGW
23 reactions and 17 genes.
The model assigns no subsystems; reactions are grouped by the KEGG pathway of their KEGG reaction, so a group may be only a fragment of its pathway. Arrows are two-way because the pipeline did not curate directions.

- (6R)-5,10-methylenetetrahydrofolate + dUMP <=> dTMP + dihydrofolate(2-) in the intracellular. 5,10-Methylenetetrahydrofolate:dUMP C-methyltransferase (EC 2.1.1.45), encoded by BSU6051_17680 or BSU6051_21820. KEGG R02101.
- H(+) + NADH(2-) + dihydrofolate(2-) <=> (6S)-5,6,7,8-tetrahydrofolate + NAD(+) in the intracellular. 5,6,7,8-tetrahydrofolate:NAD+ oxidoreductase (EC 1.5.1.3), encoded by BSU6051_21810. KEGG R00936.
- H(+) + NADH(2-) + folate <=> dihydrofolate(2-) + NAD(+) in the intracellular. dihydrofolate:NAD+ oxidoreductase (EC 1.5.1.3), encoded by BSU6051_21810. KEGG R02235.
- H(+) + dihydrofolate(2-) + NADPH <=> NADP(+) + (6S)-5,6,7,8-tetrahydrofolate in the intracellular. 5,6,7,8-tetrahydrofolate:NADP+ oxidoreductase (EC 1.5.1.3), encoded by BSU6051_21810. KEGG R00939.
- H(+) + NADPH + folate <=> dihydrofolate(2-) + NADP(+) in the intracellular. dihydrofolate:NADP+ oxidoreductase (EC 1.5.1.3), encoded by BSU6051_21810. KEGG R02236.
- (6R)-5,10-methylenetetrahydrofolate + NADP(+) <=> (6R)-5,10-methenyltetrahydrofolate + NADPH in the intracellular. 5,10-methylenetetrahydrofolate:NADP+ oxidoreductase (EC 1.5.1.5), encoded by BSU6051_24310. KEGG R01220.
- H2O + N(1)-(5-phospho-D-ribosyl)glycinamide(1-) + (6R)-5,10-methenyltetrahydrofolate <=> 2 H(+) + N(2)-formyl-N(1)-(5-phospho-D-ribosyl)glycinamide(2-) + (6S)-5,6,7,8-tetrahydrofolate in the intracellular. R04326 (EC 2.1.2.2), encoded by BSU6051_02230 or BSU6051_06510. KEGG R04326.
- H(+) + N(2)-formyl-N(1)-(5-phospho-D-ribosyl)glycinamide(2-) + (6S)-5,6,7,8-tetrahydrofolate <=> 10-formyltetrahydrofolate(2-) + N(1)-(5-phospho-D-ribosyl)glycinamide(1-) in the intracellular. 10-Formyltetrahydrofolate:5'-phosphoribosylglycinamide formyltransferase (EC 2.1.2.2), encoded by BSU6051_02230 or BSU6051_06510 or BSU6051_06520. KEGG R04325.
- 10-formyltetrahydrofolate(2-) + 5-amino-1-(5-phospho-D-ribosyl)imidazole-4-carboxamide(2-) <=> 5-formamido-1-(5-phospho-D-ribosyl)imidazole-4-carboxamide(2-) + (6S)-5,6,7,8-tetrahydrofolate in the intracellular. 10-Formyltetrahydrofolate:5'-phosphoribosyl-5-amino-4-imidazolecarboxamide formyltransferase (EC 2.1.2.3), encoded by BSU6051_06520 or BSU6051_02230 or BSU6051_06510. KEGG R04560.
- (6R)-5,10-methylenetetrahydrofolate + H2O + glycine <=> L-serine + (6S)-5,6,7,8-tetrahydrofolate in the intracellular. 5,10-Methylenetetrahydrofolate:glycine hydroxymethyltransferase (EC 2.1.2.1), encoded by BSU6051_36900 or BSU6051_24570. KEGG R00945.
- NH4(+) + dihydrolipoylprotein + (6R)-5,10-methylenetetrahydrofolate <=> (6S)-5,6,7,8-tetrahydrofolate + S(8)-aminomethyldihydrolipoylprotein in the intracellular. S-aminomethyldihydrolipoylprotein:(6S)-tetrahydrofolate aminomethyltransferase (ammonia-forming) (EC 2.1.2.10), encoded by BSU6051_24570 or BSU6051_36900. KEGG R04125.
- H2O + 10-formyltetrahydrofolate(2-) <=> H(+) + formate + (6S)-5,6,7,8-tetrahydrofolate in the intracellular. 10-Formyltetrahydrofolate amidohydrolase (EC 3.5.1.10), encoded by BSU6051_13110. KEGG R00944.
- ATP + formate + (6S)-5,6,7,8-tetrahydrofolate <=> 10-formyltetrahydrofolate(2-) + ADP + phosphate in the intracellular. Formate:tetrahydrofolate ligase (ADP-forming) (EC 3.5.4.9, 6.3.4.3), encoded by BSU6051_02230 or BSU6051_06510 or BSU6051_06520. KEGG R00943.
- H2O + (6R)-5,10-methenyltetrahydrofolate <=> H(+) + 10-formyltetrahydrofolate(2-) in the intracellular. 5,10-Methenyltetrahydrofolate 5-hydrolase (decyclizing) (EC 3.5.4.9, 6.3.4.3), encoded by BSU6051_24310. KEGG R01655.
- (6S)-5,6,7,8-tetrahydrofolate + N-formylmethionyl-tRNA(fMet) <=> 10-formyltetrahydrofolate(2-) + Met-tRNA(Met) in the intracellular. 10-Formyltetrahydrofolate:L-methionyl-tRNA N-formyltransferase (EC 2.1.2.9), encoded by BSU6051_15730. KEGG R03940.
- 2 H(+) + 2 NADH(2-) + folate <=> (6S)-5,6,7,8-tetrahydrofolate + 2 NAD(+) in the intracellular. 5,6,7,8-tetrahydrofolate:NAD+ oxidoreductase (EC 1.5.1.3), encoded by BSU6051_21810. KEGG R00937.
- (6R)-5,10-methylenetetrahydrofolate + NAD(+) <=> NADH(2-) + (6R)-5,10-methenyltetrahydrofolate in the intracellular. 5,10-methylenetetrahydrofolate:NAD+ oxidoreductase (EC 1.5.1.15, 1.5.1.5), encoded by BSU6051_24310. KEGG R01218.
- H(+) + ATP + 5-Formyltetrahydrofolate <=> H(+) + (6R)-5,10-methenyltetrahydrofolate + ADP + phosphate in the intracellular. 5-Formyltetrahydrofolate cyclo-ligase (ADP-forming) (EC 6.3.3.2), encoded by BSU6051_24890. KEGG R02301.
- H2O + (6R)-5,10-methenyltetrahydrofolate <=> H(+) + 5-Formyltetrahydrofolate in the intracellular. S-Aminomethyldihydrolipoylprotein:(6S)-tetrahydrofolate aminomethyltransferase (ammonia-forming) (EC 2.1.2.10), encoded by BSU6051_24570. KEGG R02300.
- 2 H(+) + 2 NADPH + folate <=> 2 NADP(+) + (6S)-5,6,7,8-tetrahydrofolate in the intracellular. 5,6,7,8-tetrahydrofolate:NADP+ oxidoreductase (EC 1.5.1.3), encoded by BSU6051_21810. KEGG R00940.
- L-glutamate + 5-formimidoyltetrahydrofolate(2-) <=> N-formimidoyl-L-glutamate(1-) + (6S)-5,6,7,8-tetrahydrofolate in the intracellular. 5-Formiminotetrahydrofolate:L-glutamate N-formiminotransferase (EC 2.1.2.5, 4.3.1.4), encoded by BSU6051_39380. KEGG R02287.
- L-methionine zwitterion + (6S)-5,6,7,8-tetrahydrofolate <=> homocysteine zwitterion + 5-methyltetrahydrofolate(2-) in the intracellular. 5-Methyltetrahydrofolate:L-homocysteine S-methyltransferase (EC 2.1.1.13, 2.1.1.14), encoded by BSU6051_02410 or BSU6051_11010 or BSU6051_13180 or BSU6051_38960. KEGG R00946.
- D-alanine zwitterion + (6R)-5,10-methylenetetrahydrofolate + H2O <=> 2-methylserine zwitterion + (6S)-5,6,7,8-tetrahydrofolate in the intracellular. 5,10-Methylenetetrahydrofolate:D-alanine 2-hydroxymethyltransferase (EC 2.1.2.7), encoded by BSU6051_24570 or BSU6051_36900. KEGG R01225.

Genes: BSU6051_02230, BSU6051_06510, BSU6051_06520, BSU6051_17680, BSU6051_21820, BSU6051_36900, BSU6051_24570, BSU6051_13110, BSU6051_21810, BSU6051_24310, BSU6051_24890, BSU6051_15730, BSU6051_39380, BSU6051_02410, BSU6051_11010, BSU6051_13180, BSU6051_38960